One subsystem of P1_A9 (Mvgnu/glyclact), a genome-scale metabolic model of an organism or community that the file does not name: 115 reactions and 136 genes.
The model file names no subsystems; reactions are grouped by the subsystem or pathway that their identifiers have in BiGG, VMH, KEGG or MetaCyc, so a group may be only a fragment of its pathway.

- 4-Hydroxy-L-threonine + ATP -> ADP + H+ + O-Phospho-4-hydroxy-L-threonine in the cytosol. 4-Hydroxy-L-threonine kinase (EC 2.7.1), no gene assigned.
- Chorismate + L-Glutamine -> 4-amino-4-deoxychorismate + L-Glutamate in the cytosol. 4-amino-4-deoxychorismate synthase (EC 2.6.1.85), encoded by OCCDPDAO_05473 and OCCDPDAO_05474.
- 4-amino-4-deoxychorismate -> 4-Aminobenzoate + H+ + Pyruvate in the cytosol. 4-aminobenzoate synthase (EC 4.1.3.38), encoded by OCCDPDAO_01157 or OCCDPDAO_05472.
- 4-Aminobenzoate + 6-hydroxymethyl-dihydropterin pyrophosphate -> Dihydropteroate + Diphosphate in the cytosol. Dihydropteroate synthase (EC 2.5.1.15), encoded by OCCDPDAO_05471.
- ATP + Dihydropteroate + L-Glutamate -> ADP + 7,8-Dihydrofolate + H+ + Phosphate in the cytosol. Dihydrofolate synthase (EC 6.3.2.12, 6.3.2.17), encoded by OCCDPDAO_04810.
- 7,8-Dihydrofolate + H+ + NADPH <-> NADP+ + 5,6,7,8-Tetrahydrofolate in the cytosol. Dihydrofolate reductase (EC 1.5.1.3), encoded by OCCDPDAO_02332 or OCCDPDAO_02956 or OCCDPDAO_03728.
- Glyceraldehyde 3-phosphate + H+ + Pyruvate -> CO2 + 1-deoxy-D-xylulose 5-phosphate in the cytosol. 1-deoxy-D-xylulose 5-phosphate synthase (EC 2.2.1.7), encoded by OCCDPDAO_00946.
- 1-deoxy-D-xylulose 5-phosphate + H+ + NADPH -> 2-C-methyl-D-erythritol 4-phosphate + NADP+ in the cytosol. 1-deoxy-D-xylulose reductoisomerase (EC 1.1.1.267), encoded by OCCDPDAO_02580 or OCCDPDAO_03763.
- 2-C-methyl-D-erythritol 4-phosphate + CTP + H+ -> 4-(cytidine 5'-diphospho)-2-C-methyl-D-erythritol + Diphosphate in the cytosol. 2-C-methyl-D-erythritol 4-phosphate cytidylyltransferase (EC 2.7.7.60), encoded by OCCDPDAO_05271.
- 4-(cytidine 5'-diphospho)-2-C-methyl-D-erythritol + ATP -> 2-phospho-4-(cytidine 5'-diphospho)-2-C-methyl-D-erythritol + ADP + H+ in the cytosol. 4-(cytidine 5'-diphospho)-2-C-methyl-D-erythritol kinase (EC 2.7.1.148), encoded by OCCDPDAO_05500.
- 2-phospho-4-(cytidine 5'-diphospho)-2-C-methyl-D-erythritol -> 2-C-methyl-D-erythritol 2,4-cyclodiphosphate + CMP in the cytosol. 2-C-methyl-D-erythritol 2,4-cyclodiphosphate synthase (EC 4.6.1.12), encoded by OCCDPDAO_05270.
- 2-C-methyl-D-erythritol 2,4-cyclodiphosphate + NADH -> 1-hydroxy-2-methyl-2-(E)-butenyl 4-diphosphate + H2O + NAD+ in the cytosol. 2C-methyl-D-erythritol 2,4 cyclodiphosphate dehydratase, encoded by OCCDPDAO_01053.
- 1-hydroxy-2-methyl-2-(E)-butenyl 4-diphosphate + H+ + NADH -> Dimethylallyl diphosphate + H2O + NAD+ in the cytosol. 1-hydroxy-2-methyl-2-(E)-butenyl 4-diphosphate reductase (dmpp) (EC 1.17.1.2), encoded by OCCDPDAO_00382 or OCCDPDAO_01062.
- Dimethylallyl diphosphate + Isopentenyl diphosphate -> Geranyl diphosphate + Diphosphate in the cytosol. Dimethylallyltranstransferase (EC 2.5.1.1), encoded by OCCDPDAO_00947.
- Geranyl diphosphate + Isopentenyl diphosphate -> Farnesyl diphosphate + Diphosphate in the cytosol. Geranyltranstransferase (EC 2.5.1.10), encoded by OCCDPDAO_00947.
- Farnesyl diphosphate + 5 Isopentenyl diphosphate -> All-trans-Octaprenyl diphosphate + 5 Diphosphate in the cytosol. Octaprenyl pyrophosphate synthase (EC 2.5.1.90), no gene assigned.
- 1,4-Dihydroxy-2-naphthoate + All-trans-Octaprenyl diphosphate -> 2-Demethylmenaquinone 8 + CO2 + H+ + Diphosphate in the cytosol. 1,4-dihydroxy-2-naphthoate octaprenyltransferase, no gene assigned.
- 2-Demethylmenaquinone 8 + S-Adenosyl-L-methionine -> S-Adenosyl-L-homocysteine + H+ + Menaquinone 8 in the cytosol. S-adenosylmethione:2-demethylmenaquinone methyltransferase, encoded by OCCDPDAO_05108.
- Farnesyl diphosphate + 8 Isopentenyl diphosphate + H+ -> 8 Diphosphate + Undecaprenyl diphosphate in the cytosol. Undecaprenyl diphosphate synthase (EC 2.5.1.31), no gene assigned.
- Isopentenyl diphosphate <-> Dimethylallyl diphosphate in the cytosol. Isopentenyl-diphosphate D-isomerase (EC 5.3.3.2), encoded by OCCDPDAO_00381 or OCCDPDAO_03213.
- 1-hydroxy-2-methyl-2-(E)-butenyl 4-diphosphate + H+ + NADH -> H2O + Isopentenyl diphosphate + NAD+ in the cytosol. 1-hydroxy-2-methyl-2-(E)-butenyl 4-diphosphate reductase (ipdp) (EC 1.17.1.2), encoded by OCCDPDAO_00382 or OCCDPDAO_01062.
- ATP + L-Cysteine + 1-deoxy-D-xylulose 5-phosphate + L-Tyrosine -> 4-Hydroxy-benzyl alcohol + 4-Methyl-5-(2-phosphoethyl)-thiazole + L-Alanine + AMP + CO2 + H2O + H+ + Diphosphate in the cytosol. Thiazole phosphate synthesis, encoded by OCCDPDAO_01175 or OCCDPDAO_04094 or OCCDPDAO_04784.
- 2-Methyl-4-amino-5-hydroxymethylpyrimidine diphosphate + 4-Methyl-5-(2-phosphoethyl)-thiazole + H+ -> Diphosphate + Thiamin monophosphate in the cytosol. Thiamine-phosphate diphosphorylase (EC 2.5.1.3), encoded by OCCDPDAO_04092 or OCCDPDAO_04451.
- ATP + Thiamin monophosphate -> ADP + Thiamine diphosphate in the cytosol. Thiamine-phosphate kinase (EC 2.7.4.16), no gene assigned.
- H2O + Thiamine diphosphate -> H+ + Phosphate + Thiamin monophosphate in the cytosol. Thiamin pyrophosphatase (EC 3.6.1.-, 3.6.1.15), encoded by OCCDPDAO_04049.
- L-Alanine + H+ + Pimeloyl-CoA <-> 8-Amino-7-oxononanoate + CO2 + CoA in the cytosol. 8-amino-7-oxononanoate synthase (EC 2.3.1.47), encoded by OCCDPDAO_00890.
- 8-Amino-7-oxononanoate + S-Adenosyl-L-methionine <-> S-Adenosyl-4-methylthio-2-oxobutanoate + 7,8-Diaminononanoate in the cytosol. Adenosylmethionine-8-amino-7-oxononanoate transaminase (EC 2.6.1.62), encoded by OCCDPDAO_00273 or OCCDPDAO_00892.
- ATP + CO2 + 7,8-Diaminononanoate -> ADP + Dethiobiotin + 3 H+ + Phosphate in the cytosol. Dethiobiotin synthase (EC 6.3.3.3), encoded by OCCDPDAO_00891.
- L-Cysteine + Dethiobiotin <-> L-Alanine + Biotin + 2 H+ in the cytosol. Biotin synthase (ala-L producing), no gene assigned.
- Dethiobiotin + 2 Sulfur <-> Biotin + Hydrogen sulfide in the cytosol. Biotin synthase (EC 2.8.1.6), encoded by OCCDPDAO_01082.
- ATP + L-Glutamate + TRNA (Glu) -> AMP + L-Glutamyl-tRNA(Glu) + Diphosphate in the cytosol. Glutamyl-tRNA synthetase (EC 6.1.1.17, 6.1.1.24), encoded by OCCDPDAO_05269.
- L-Glutamyl-tRNA(Glu) + H+ + NADPH -> L-Glutamate 1-semialdehyde + NADP+ + TRNA (Glu) in the cytosol. Glutamyl-tRNA reductase (EC 1.2.1.70), encoded by OCCDPDAO_04820.
- L-Glutamate 1-semialdehyde <-> 5-Amino-4-oxopentanoate in the cytosol. Glutamate-1-semialdehyde aminotransferase (EC 5.4.3.8), encoded by OCCDPDAO_04815 or OCCDPDAO_04944.
- 2 5-Amino-4-oxopentanoate -> 2 H2O + H+ + Porphobilinogen in the cytosol. Porphobilinogen synthase (EC 4.2.1.24), encoded by OCCDPDAO_04816.
- H2O + 4 Porphobilinogen -> Hydroxymethylbilane + 4 Ammonium in the cytosol. Hydroxymethylbilane synthase (EC 2.5.1.61, 4.3.1.8), encoded by OCCDPDAO_04818.
- Hydroxymethylbilane -> H2O + Uroporphyrinogen III in the cytosol. Uroporphyrinogen-III synthase (EC 4.2.1.75), encoded by OCCDPDAO_04817 or OCCDPDAO_04969.
- 2 S-Adenosyl-L-methionine + Uroporphyrinogen III -> 2 S-Adenosyl-L-homocysteine + Dihydrosirohydrochlorin + H+ in the cytosol. Uroporphyrinogen methyltransferase (EC 2.1.1.107), encoded by OCCDPDAO_04969.
- 4 H+ + Uroporphyrinogen III -> 4 CO2 + Coproporphyrinogen III in the cytosol. Uroporphyrinogen decarboxylase (uroporphyrinogen III) (EC 4.1.1.37), encoded by OCCDPDAO_05745.
- Coproporphyrinogen III + 2 H+ + O2 -> 2 CO2 + 2 H2O + Protoporphyrinogen IX in the cytosol. Coproporphyrinogen oxidase (O2 required) (EC 1.3.3.3), encoded by OCCDPDAO_01082 or OCCDPDAO_01089 or OCCDPDAO_05888.
- 1.5 O2 + Protoporphyrinogen IX -> 3 H2O + Protoporphyrin in the cytosol. Protoporphyrinogen oxidase (aerobic) (EC 1.3.3.4), encoded by OCCDPDAO_01841 or OCCDPDAO_05743.
- 2 S-Adenosyl-L-methionine + Coproporphyrinogen III -> 2 CO2 + 2 5'-Deoxyadenosine + 2 L-Methionine + Protoporphyrinogen IX in the cytosol. Oxygen Independent coproporphyrinogen-III oxidase (EC 1.3.98.3, 1.3.99.22), encoded by OCCDPDAO_05610.
- 5'-Deoxyadenosine + H2O -> 5'-deoxyribose + Adenine in the cytosol. 5'-deoxyadenosine nuclosidase, no gene assigned.
- L-Glutamate 1-semialdehyde + H2O + NADP+ -> L-Glutamate + 2 H+ + NADPH in the cytosol. GSEALD, no gene assigned.
- 2-Demethylmenaquinol 8 + S-Adenosyl-L-methionine -> S-Adenosyl-L-homocysteine + H+ + Menaquinol 8 in the cytosol. S-adenosylmethione:2-demthylmenaquinole methyltransferase (menaquinone 8) (EC 2.1.1.163), encoded by OCCDPDAO_01379 or OCCDPDAO_05108.
- 5-Amino-6-(5'-phosphoribosylamino)uracil + H+ + NADPH -> 5-Amino-6-(5'-phosphoribitylamino)uracil + NADP+ in the cytosol. 5-amino-6-(5-phosphoribosylamino)uracil reductase (EC 1.1.1.193), encoded by OCCDPDAO_00882.
- 5-Amino-6-(5'-phosphoribitylamino)uracil + H2O -> 4-(1-D-Ribitylamino)-5-aminouracil + Phosphate in the cytosol. Pyrimidine phosphatase (EC 3.1.3.-, 3.1.3.104), encoded by OCCDPDAO_00885.
- 4-(1-D-Ribitylamino)-5-aminouracil + 3,4-dihydroxy-2-butanone 4-phosphate -> 6,7-Dimethyl-8-(1-D-ribityl)lumazine + 2 H2O + Phosphate in the cytosol. Riboflavin synthase (EC 2.5.1.78, 2.5.1.9), encoded by OCCDPDAO_00885 or (OCCDPDAO_00883 and OCCDPDAO_00885).
- 2 6,7-Dimethyl-8-(1-D-ribityl)lumazine -> 4-(1-D-Ribitylamino)-5-aminouracil + Riboflavin C17H20N4O6 in the cytosol. Riboflavin synthase (EC 2.5.1.9), encoded by OCCDPDAO_00885 or (OCCDPDAO_00883 and OCCDPDAO_00885).
- H+ + NADH + Riboflavin C17H20N4O6 -> NAD+ + Reduced riboflavin in the cytosol. Flavin reductase (NAD) (EC 1.5.1.36, 1.5.1.41), no gene assigned.
- ATP + Riboflavin C17H20N4O6 -> ADP + FMN C17H19N4O9P + H+ in the cytosol. Riboflavin kinase (EC 2.7.1.26), encoded by OCCDPDAO_03751.
- ATP + FMN C17H19N4O9P + H+ -> FAD + Diphosphate in the cytosol. FMN adenylyltransferase (EC 2.7.7.2), encoded by OCCDPDAO_03751.
- FMN C17H19N4O9P + H+ + NADPH -> Reduced FMN + NADP+ in the cytosol. FMN reductase (EC 1.5.1.-, 1.5.1.38, 1.5.1.39), encoded by OCCDPDAO_02000 or OCCDPDAO_02298.
- L-Aspartate + H+ -> Beta-Alanine + CO2 in the cytosol. Aspartate 1-decarboxylase (EC 4.1.1.11, 4.1.1.15), encoded by OCCDPDAO_00338 or OCCDPDAO_01767.
- Beta-Alanine + ATP + (R)-Pantoate -> AMP + H+ + (R)-Pantothenate + Diphosphate in the cytosol. Pantothenate synthase (EC 6.3.2.1), encoded by OCCDPDAO_00339.
- ATP + (R)-Pantothenate -> D-4'-Phosphopantothenate + ADP + H+ in the cytosol. Pantothenate kinase (EC 2.7.1.33), encoded by OCCDPDAO_05477.
- D-4'-Phosphopantothenate + CTP + L-Cysteine -> N-((R)-4-Phosphopantothenoyl)-L-cysteine + CMP + H+ + Diphosphate in the cytosol. Phosphopantothenate-cysteine ligase (EC 6.3.2.5), encoded by OCCDPDAO_05078.
- N-((R)-4-Phosphopantothenoyl)-L-cysteine + H+ -> CO2 + Pantetheine 4'-phosphate in the cytosol. Phosphopantothenoylcysteine decarboxylase (EC 4.1.1.36), encoded by OCCDPDAO_00624 or OCCDPDAO_05078.
- ATP + H+ + Pantetheine 4'-phosphate -> Dephospho-CoA + Diphosphate in the cytosol. Pantetheine-phosphate adenylyltransferase (EC 2.7.7.3), encoded by OCCDPDAO_00689.
- ATP + Dephospho-CoA -> ADP + CoA + H+ in the cytosol. Dephospho-CoA kinase (EC 2.7.1.24), encoded by OCCDPDAO_00870 or OCCDPDAO_03338.
- L-Aspartate + O2 -> Hydrogen peroxide + H+ + Iminoaspartate in the cytosol. L-aspartate oxidase (EC 1.4.3.16), encoded by OCCDPDAO_04783.
- Dihydroxyacetone phosphate + Iminoaspartate -> 2 H2O + Phosphate + Quinolinate in the cytosol. Quinolinate synthase (EC 2.5.1.72), encoded by OCCDPDAO_04781.
- 2 H+ + 5-Phospho-alpha-D-ribose 1-diphosphate + Quinolinate -> CO2 + Nicotinate D-ribonucleotide + Diphosphate in the cytosol. Nicotinate-nucleotide diphosphorylase (carboxylating) (EC 2.4.2.19), encoded by OCCDPDAO_04782.
- ATP + CoA + Pimelate -> AMP + Pimeloyl-CoA + Diphosphate in the cytosol. 6-carboxyhexanoate-CoA ligase (EC 6.2.1.14), no gene assigned.
- ATP + Cob-I-yrinate-a-c-diamide + H+ <-> Adenosyl-cobyrinate-a-c-diamide + Inorganic triphosphate in the cytosol. Cob I yrinate a c diamide adenosyltransferase 1, encoded by OCCDPDAO_00403.
- ATP + Cob-I-yrinate-a-c-diamide + H2O -> Adenosyl-cobyrinate-a-c-diamide + Phosphate + Diphosphate in the cytosol. Cob I yrinate a c diamide adenosyltransferase 2, no gene assigned.
- D-Ribulose 5-phosphate -> 3,4-dihydroxy-2-butanone 4-phosphate + Formate in the cytosol. 3,4-Dihydroxy-2-butanone-4-phosphate synthase (EC 4.1.99.12), encoded by OCCDPDAO_00884.
- 2,3-dihydroxybenzoylserine + H2O -> 2,3-Dihydroxybenzoate + L-Serine in the cytosol. 2 3 dihydroxybenzoylserine hydrolase, no gene assigned.
- 2,3-Dihydro-2,3-dihydroxybenzoate + NAD+ <-> 2,3-Dihydroxybenzoate + H+ + NADH in the cytosol. 2,3-dihydro-2,3-dihydroxybenzoate dehydrogenase (EC 1.3.1.28), encoded by OCCDPDAO_00574 or OCCDPDAO_01680 or OCCDPDAO_02221.
- 2,3-Dihydroxybenzoate + ATP + H+ -> (2,3-Dihydroxybenzoyl)adenylate + Diphosphate in the cytosol. 2,3-dihydroxybenzoate adenylate synthase (EC 2.7.7.58), encoded by OCCDPDAO_02219.
- 3 (2,3-Dihydroxybenzoyl)adenylate + 3 L-seryl-AMP -> 6 AMP + Enterochelin + 10 H+ in the cytosol. Enterochelin synthase, no gene assigned.
- ATP + H+ + L-Serine <-> Diphosphate + L-seryl-AMP in the cytosol. (L-seryl)adenylate synthase, no gene assigned.
- Dihydromonapterin + H+ + NADPH -> NADP+ + Tetrahydromonapterin in the cytosol. Dihydromonapterin reductase, no gene assigned.
- ATP + GDP -> AMP + H+ + Guanosine 3',5'-bis(diphosphate) in the cytosol. GDP diphosphokinase (EC 2.7.6.5), encoded by OCCDPDAO_01116 or OCCDPDAO_03966.
- H2O + Guanosine 3',5'-bis(diphosphate) -> GDP + Diphosphate in the cytosol. Guanosine-3',5'-bis(diphosphate) 3'-diphosphatase (EC 3.1.7.2), encoded by OCCDPDAO_01116 or OCCDPDAO_03966.
- Reduced glutathione + H2O -> Cys Gly + L-Glutamate in the periplasm. Glutathione hydralase (periplasmic) (EC 3.4.19.13), no gene assigned.
- GTP + H2O -> 2-Amino-4-hydroxy-6-(erythro-1,2,3-trihydroxypropyl)dihydropteridine triphosphate + Formate + H+ in the cytosol. GTP cyclohydrolase I (EC 3.5.4.16), encoded by OCCDPDAO_00369.
- 2-Amino-4-hydroxy-6-(erythro-1,2,3-trihydroxypropyl)dihydropteridine triphosphate + H2O -> Dihydroneopterin monophosphate + H+ + Diphosphate in the cytosol. Dihydroneopterin triphosphate pyrophosphatase (EC 3.6.1.67), encoded by OCCDPDAO_00396 or OCCDPDAO_00767 or OCCDPDAO_01321 or OCCDPDAO_01545 or OCCDPDAO_01566 or OCCDPDAO_04029 or OCCDPDAO_04492.
- Dihydroneopterin monophosphate + H2O -> Dihydroneopterin + Phosphate in the cytosol. Dihydroneopterin monophosphate dephosphorylase (EC 3.6.1.-), encoded by OCCDPDAO_00396 or OCCDPDAO_00767 or OCCDPDAO_04389.
- Dihydroneopterin <-> 6-hydroxymethyl dihydropterin + Glycolaldehyde in the cytosol. Dihydroneopterin aldolase reversible (EC 4.1.2.25), encoded by OCCDPDAO_02608.
- ATP + GTP -> AMP + Guanosine 3'-diphosphate 5'-triphosphate + H+ in the cytosol. GTP diphosphokinase (EC 2.7.6.5), encoded by OCCDPDAO_01181 or OCCDPDAO_03966.
- Guanosine 3'-diphosphate 5'-triphosphate + H2O -> GTP + Diphosphate in the cytosol. Guanosine 3'-diphosphate 5'-triphosphate 3'-diphosphatase (EC 3.1.7.2), encoded by OCCDPDAO_03966.
- 4-Methyl-5-(2-hydroxyethyl)-thiazole + ATP -> 4-Methyl-5-(2-phosphoethyl)-thiazole + ADP + H+ in the cytosol. Hydroxyethylthiazole kinase (EC 2.7.1.50), encoded by OCCDPDAO_04450.
- 4-Amino-5-hydroxymethyl-2-methylpyrimidine + ATP -> 4-Amino-2-methyl-5-phosphomethylpyrimidine + ADP + H+ in the cytosol. Hydroxymethylpyrimidine kinase (ATP) (EC 2.7.1.49), encoded by OCCDPDAO_03876 or OCCDPDAO_04097.
- 4-Amino-2-methyl-5-phosphomethylpyrimidine + ATP -> 2-Methyl-4-amino-5-hydroxymethylpyrimidine diphosphate + ADP in the cytosol. Phosphomethylpyrimidine kinase (EC 2.7.4.7), encoded by OCCDPDAO_03876 or OCCDPDAO_04097 or OCCDPDAO_04338.
- 2-Methyl-4-amino-5-hydroxymethylpyrimidine diphosphate + H2O -> 4-Amino-2-methyl-5-phosphomethylpyrimidine + H+ + Phosphate in the cytosol. 2-Methyl-4-amino-5-hydroxymethylpyrimidine diphosphatase, encoded by OCCDPDAO_00834 or OCCDPDAO_04049.
- Chorismate <-> Isochorismate in the cytosol. Isochorismate synthase (EC 5.4.4.2), encoded by OCCDPDAO_02220 or OCCDPDAO_04567.
- H2O + Isochorismate -> 2,3-Dihydro-2,3-dihydroxybenzoate + Pyruvate in the cytosol. Isochorismatase (EC 3.3.2.1), encoded by OCCDPDAO_02218 or OCCDPDAO_05044 or OCCDPDAO_05811.
- 2-Oxoglutarate + H+ + Isochorismate -> 2-succinyl-5-enolpyruvyl-6-hydroxy-3-cyclohexene-1-carboxylate + CO2 in the cytosol. 2-succinyl-5-enolpyruvyl-6-hydroxy-3-cyclohexene-1-carboxylate synthase (EC 2.2.1.9), no gene assigned.
- 2-succinyl-5-enolpyruvyl-6-hydroxy-3-cyclohexene-1-carboxylate -> 2-Succinyl-6-hydroxy-2,4-cyclohexadiene-1-carboxylate + Pyruvate in the cytosol. 2-succinyl-6-hydroxy-2,4-cyclohexadiene 1-carboxylate synthase (EC 4.2.99.20), encoded by OCCDPDAO_04481 or OCCDPDAO_04565.
- 2-Succinyl-6-hydroxy-2,4-cyclohexadiene-1-carboxylate -> H2O + O-Succinylbenzoate in the cytosol. O-succinylbenzoate-CoA synthase (EC 4.2.1.113), encoded by OCCDPDAO_04562.
- ATP + CoA + O-Succinylbenzoate -> AMP + Diphosphate + O-Succinylbenzoyl-CoA in the cytosol. O-succinylbenzoate-CoA ligase (EC 6.2.1.26), encoded by OCCDPDAO_03194 or OCCDPDAO_04563.
- H+ + O-Succinylbenzoyl-CoA -> 1,4-dihydroxy-2-napthoyl-CoA + H2O in the cytosol. 1,4-dihydroxy-2-napthoyl-CoA synthase, encoded by OCCDPDAO_04564.
- 1,4-dihydroxy-2-napthoyl-CoA + H2O -> CoA + 1,4-Dihydroxy-2-naphthoate + H+ in the cytosol. 1,4-dihydroxy-2-napthoyl-CoA thioesterase, encoded by OCCDPDAO_01405 or OCCDPDAO_04339.
- O-Succinylbenzoyl-CoA -> CoA + 1,4-Dihydroxy-2-naphthoate in the cytosol. Naphthoate synthase (EC 4.1.3.36), encoded by OCCDPDAO_02880 or OCCDPDAO_04564.
- Lipoyl-AMP -> AMP + Lipoate (protein bound) in the cytosol. Lipoyl-adenylate protein ligase, encoded by OCCDPDAO_05729.
- ATP + L-Threonine -> ADP + H+ + L-Threonine O-3-phosphate in the cytosol. L threonine kinase (EC 2.7.1.177), encoded by OCCDPDAO_00617 or OCCDPDAO_02270.
- 3-Methyl-2-oxobutanoate + H2O + 5,10-Methylenetetrahydrofolate -> 2-Dehydropantoate + 5,6,7,8-Tetrahydrofolate in the cytosol. 3-methyl-2-oxobutanoate hydroxymethyltransferase (EC 2.1.2.11), encoded by OCCDPDAO_00340.
- 2-Dehydropantoate + H+ + NADPH -> NADP+ + (R)-Pantoate in the cytosol. 2-dehydropantoate 2-reductase (EC 1.1.1.169), encoded by OCCDPDAO_00043 or OCCDPDAO_00073 or OCCDPDAO_00486 or OCCDPDAO_00680.
- H2O + NAD+ -> AMP + 2 H+ + NMN in the cytosol. NAD diphosphatase (EC 3.6.1.22, 3.6.1.9), encoded by OCCDPDAO_01568 or OCCDPDAO_02311 or OCCDPDAO_02569 or OCCDPDAO_04472.
- ATP + H+ + NMN -> NAD+ + Diphosphate in the cytosol. Nicotinamide-nucleotide adenylyltransferase (EC 2.7.7.1, 2.7.7.18), encoded by OCCDPDAO_01104 or OCCDPDAO_01134.
- H2O + NMN -> Ammonium + Nicotinate D-ribonucleotide in the cytosol. Nicotinamide-nucleotide amidase (EC 3.5.1.42), encoded by OCCDPDAO_03723.
- H2O + NMN -> H+ + Nicotinamide + Alpha-D-Ribose 5-phosphate in the cytosol. NMN nucleosidase (EC 3.2.2.14), encoded by OCCDPDAO_02054.
- H2O + Nicotinamide -> Nicotinate + Ammonium in the cytosol. Nicotinamidase (EC 3.5.1.19), encoded by OCCDPDAO_00522 or OCCDPDAO_02312 or OCCDPDAO_02692 or OCCDPDAO_05043 or OCCDPDAO_05123 or OCCDPDAO_05811.
- ATP + H2O + Nicotinate + 5-Phospho-alpha-D-ribose 1-diphosphate -> ADP + Nicotinate D-ribonucleotide + Phosphate + Diphosphate in the cytosol. Nicotinic acid mononucleotide pyrophosphorylase (EC 6.3.4.21), encoded by OCCDPDAO_03478.
- ATP + NAD+ -> ADP + H+ + NADP+ in the cytosol. NAD kinase (EC 2.7.1.23), encoded by OCCDPDAO_03403 or OCCDPDAO_03549.
- H2O + NAD+ -> ADPribose + H+ + Nicotinamide in the cytosol. NAD nucleosidase (EC 3.2.2.5, 3.2.2.6, 3.5.1.-), no gene assigned.
- ATP + Deamino-NAD+ + Ammonium -> AMP + H+ + NAD+ + Diphosphate in the cytosol. NAD synthase (nh3) (EC 6.3.1.5, 6.3.5.1), encoded by OCCDPDAO_03179.
- H2O + Pyridoxal 5'-phosphate -> Phosphate + Pyridoxal in the cytosol. Pyridoxal 5-phosphate phosphatase (EC 3.1.3.74), encoded by OCCDPDAO_00739 or OCCDPDAO_01108 or OCCDPDAO_01613.
- ATP + N Ribosylnicotinamide -> ADP + H+ + NMN in the cytosol. Ribosylnicotinamide kinase (EC 2.7.1.22), encoded by OCCDPDAO_01134 or OCCDPDAO_02405 or OCCDPDAO_04032.
- Fe2+ + Sirohydrochlorin -> 3 H+ + Siroheme in the cytosol. Sirohydrochlorin ferrochelatase (EC 4.99.1.4), no gene assigned.
- S-Adenosyl-L-methionine + NADPH + L-Tyrosine -> P-Cresol + 5'-Deoxyadenosine + Dehydroglycine + H+ + L-Methionine + NADP+ in the cytosol. Tyrosine lyase (EC 4.1.99.19), encoded by OCCDPDAO_04095.
- 2 [4Fe-4S] iron-sulfur cluster + 2 H+ + 2 Nitric oxide -> 2 [3Fe-4S] damaged iron-sulfur cluster + 2 Iron (Fe3+) + H2O + Nitrous oxide in the cytosol. Iron-sulfur cluster damage (nitrous oxide, spontaneous), spontaneous (no gene).
- [3Fe-4S] damaged iron-sulfur cluster + Fe2+ -> [4Fe-4S] iron-sulfur cluster in the cytosol. Iron-sulfur cluster repair, encoded by OCCDPDAO_04966.
- H2O + Pyridoxine 5'-phosphate -> Phosphate + Pyridoxine in the cytosol. Pyridoxine 5-phosphate phosphatase (EC 3.1.3.74), encoded by OCCDPDAO_01613.
- ATP + Pyridoxine -> ADP + H+ + Pyridoxine 5'-phosphate in the cytosol. Pyridoxine kinase (EC 2.7.1.35), no gene assigned.

Genes: OCCDPDAO_00834, OCCDPDAO_04049, OCCDPDAO_01157, OCCDPDAO_05472, OCCDPDAO_05473, OCCDPDAO_05474, OCCDPDAO_00273, OCCDPDAO_00892, OCCDPDAO_01379, OCCDPDAO_05108, OCCDPDAO_00890, OCCDPDAO_00882, OCCDPDAO_00338, OCCDPDAO_01767, OCCDPDAO_04783, OCCDPDAO_01082, OCCDPDAO_05500, OCCDPDAO_00403, OCCDPDAO_01089, OCCDPDAO_05888, OCCDPDAO_05610, OCCDPDAO_00884, OCCDPDAO_00891, OCCDPDAO_00574, OCCDPDAO_01680, OCCDPDAO_02221, OCCDPDAO_02219, OCCDPDAO_02332, OCCDPDAO_02956, OCCDPDAO_03728, OCCDPDAO_04810, OCCDPDAO_04564, OCCDPDAO_01405, OCCDPDAO_04339, OCCDPDAO_02608, OCCDPDAO_05471, OCCDPDAO_00947, OCCDPDAO_00382, OCCDPDAO_01062, OCCDPDAO_00396, OCCDPDAO_00767, OCCDPDAO_04389, OCCDPDAO_01321, OCCDPDAO_01545, OCCDPDAO_01566, OCCDPDAO_04029, OCCDPDAO_04492, OCCDPDAO_00870, OCCDPDAO_03338, OCCDPDAO_00043, OCCDPDAO_00073, OCCDPDAO_00486, OCCDPDAO_00680, OCCDPDAO_02580, OCCDPDAO_03763, OCCDPDAO_00946, OCCDPDAO_04966, OCCDPDAO_03751, OCCDPDAO_02000, OCCDPDAO_02298, OCCDPDAO_04815, OCCDPDAO_04944, OCCDPDAO_01116, OCCDPDAO_03966, OCCDPDAO_04820, OCCDPDAO_05269, OCCDPDAO_00369, OCCDPDAO_01181, OCCDPDAO_04450, OCCDPDAO_04818, OCCDPDAO_03876, OCCDPDAO_04097, OCCDPDAO_02220, OCCDPDAO_04567, OCCDPDAO_02218, OCCDPDAO_05044, OCCDPDAO_05811, OCCDPDAO_00381, OCCDPDAO_03213, OCCDPDAO_05729, OCCDPDAO_00617, OCCDPDAO_02270, OCCDPDAO_01053, OCCDPDAO_05270, OCCDPDAO_05271, OCCDPDAO_00340, OCCDPDAO_01568, OCCDPDAO_02311, OCCDPDAO_02569, OCCDPDAO_04472, OCCDPDAO_03403, OCCDPDAO_03549, OCCDPDAO_03179, OCCDPDAO_03478, OCCDPDAO_01104, OCCDPDAO_01134, OCCDPDAO_03723, OCCDPDAO_02054, OCCDPDAO_00522, OCCDPDAO_02312, OCCDPDAO_02692, OCCDPDAO_05043, OCCDPDAO_05123, OCCDPDAO_04782, OCCDPDAO_02880, OCCDPDAO_00339, OCCDPDAO_01613, OCCDPDAO_00885, OCCDPDAO_04338, OCCDPDAO_05477, OCCDPDAO_04816, OCCDPDAO_00624, OCCDPDAO_05078, OCCDPDAO_01841, OCCDPDAO_05743, OCCDPDAO_00689, OCCDPDAO_00739, OCCDPDAO_01108, OCCDPDAO_04781, OCCDPDAO_00883, OCCDPDAO_02405, OCCDPDAO_04032, OCCDPDAO_04481, OCCDPDAO_04565, OCCDPDAO_03194, OCCDPDAO_04563, OCCDPDAO_04562, OCCDPDAO_01175, OCCDPDAO_04094, OCCDPDAO_04784, OCCDPDAO_04092, OCCDPDAO_04451, OCCDPDAO_04095, OCCDPDAO_04969, OCCDPDAO_04817, OCCDPDAO_05745

Subsystem: Cofactor and Prosthetic Group Biosynthesis